Porphyrin and chlorophyll metabolism in Lactobacillus delbrueckii subsp. lactis
Subsystem of Lactobacillus delbrueckii subsp. lactis strain CNRZ700 (Tjmoutinho/Lactobacillus), a genome-scale metabolic model of Lactobacillus delbrueckii subsp. lactis. It holds 16 reactions and 2 genes.
The model file names no subsystems; reactions are grouped by the subsystem or pathway that their identifiers have in BiGG, VMH, KEGG or MetaCyc, so a group may be only a fragment of its pathway.

1. cobyrinate:L-glutamine amido-ligase (ADP-forming) (rxn06979_c), EC 6.3.5.11
   2 H2O + 2 ATP + 2 L-Glutamine + Cobyrinate <-> 2 ADP + 2 Phosphate + 2 L-Glutamate + 2 H+ + Cob(II)yrinate diamide  (cytosol)
   Genes: 29397_._10_._peg_._1251

2. L-Glutamate:tRNA(Glu) ligase (AMP-forming) (rxn06937_c), EC 6.1.1.17, 6.1.1.24
   ATP + L-Glutamate + tRNA-Glu -> PPi + AMP + H+ + L-Glutamyl-tRNA-Glu  (cytosol)
   Genes: 29397_._10_._peg_._1759

3. Nicotinate-nucleotide:dimethylbenzimidazole phospho-D-ribosyltransferase (rxn02897_c), EC 2.4.2.21
   Nicotinate ribonucleotide + Dimethylbenzimidazole -> H+ + Niacin + alpha-Ribazole 5'-phosphate  (cytosol)

4. alpha-ribazole 5-phosphate phosphatase (rxn03150_c), EC 3.1.3.73
   H2O + alpha-Ribazole 5'-phosphate -> Phosphate + alpha-Ribazole  (cytosol)

5. Adenosylcobalamin 5'-phosphate synthase (rxn03538_c), EC 2.7.8.26
   alpha-Ribazole + Adenosylcobinamide-GDP -> H+ + GMP + Calomide  (cytosol)

6. protoheme ferro-lyase (protoporphyrin-forming) (rxn00224_c), EC 4.99.1.1
   Heme + 2 H+ -> Protoporphyrin + Fe2+  (cytosol)

7. Protoporphyrinogen-IX:oxygen oxidoreductase (rxn02304_c), EC 1.3.3.4
   6 H2O + 2 Protoporphyrin -> 3 O2 + 2 ProtoporphyrinogenIX  (cytosol)

8. Coproporphyrinogen:oxygen oxidoreductase(decarboxylating) (rxn02303_c), EC 1.3.3.3
   2 H2O + 2 CO2 + ProtoporphyrinogenIX -> O2 + 2 H+ + CoproporphyrinogenIII  (cytosol)

9. Uroporphyrinogen-III carboxy-lyase (rxn02288_c), EC 4.1.1.37
   4 CO2 + CoproporphyrinogenIII -> 4 H+ + UroporphyrinogenIII  (cytosol)

10. S-Adenosyl-L-methionine:uroporphyrin-III C-methyltransferase (rxn02287_c), EC 2.1.1.107
   2 S-Adenosyl-L-methionine + UroporphyrinogenIII -> 2 S-Adenosyl-homocysteine + H+ + Precorrin 2  (cytosol)

11. S-Adenosyl-L-methionine:uroporphyrin-III C-methyltransferase (rxn02774_c), EC 1.3.1.76
   NAD + Precorrin 2 -> NADH + 2 H+ + Sirohydrochlorin  (cytosol)

12. S-Adenosyl-L-methionine:uroporphyrin-III C-methyltransferase (rxn02056_c), EC 4.99.1.4
   Sirohydrochlorin + Fe2+ -> 2 H+ + Siroheme  (cytosol)

13. ATP:cobinamide Cobeta-adenosyltransferase (rxn05029_c), EC 2.5.1.17
   ATP + H+ + Cobinamide -> Triphosphate + Adenosyl cobinamide  (cytosol)

14. rxn04413 (rxn04413_c), EC 2.7.1.156
   GTP + Adenosyl cobinamide -> GDP + H+ + Adenosyl cobinamide phosphate  (cytosol)

15. Adenosyl cobinamide phosphate guanyltransferase (rxn03537_c), EC 2.7.7.62
   GTP + Adenosyl cobinamide phosphate -> PPi + H+ + Adenosylcobinamide-GDP  (cytosol)

16. Fe(II):oxygen oxidoreductase (rxn00056_c), EC 1.16.3.1
   2 H2O + 4 fe3 -> O2 + 4 H+ + 4 Fe2+  (cytosol)